A KEGG organism pathway
Organism: Parvimonas pharyngis G1604
The steps and any description are KEGG's general ones. This genome's genes are matched to them by orthology.
Only part of this genome's gene assignments is listed here.

Reactions
  Fumarate <=> (S)-Malate. (S)-Malate <=> Fumarate + H2O (R01082, EC 4.2.1.2). Catalysed by fumarate hydratase, class II: fumC (ACP4DX_07115).
  Pyruvate <=> Phosphoenolpyruvate. ATP + Pyruvate <=> ADP + Phosphoenolpyruvate (R00200, EC 2.7.1.40). Catalysed by pyruvate kinase: pyk (ACP4DX_04055).
  Pyruvate <=> Acetyl-CoA. Pyruvate + CoA + NAD+ <=> Acetyl-CoA + CO2 + NADH + H+ (R00209, EC 1.2.1.104). Catalysed by dihydrolipoyl dehydrogenase: lpdA (ACP4DX_02570), lpdA (ACP4DX_05405).
  2-Oxoglutarate <=> Succinyl-CoA. 2-Oxoglutarate + CoA + NAD+ <=> Succinyl-CoA + CO2 + NADH + H+ (R08549, EC 1.2.1.105). Catalysed by dihydrolipoyl dehydrogenase: lpdA.
  2-Phospho-D-glycerate <=> 3-Phospho-D-glycerate (R01518, EC 5.4.2.11). Catalysed by 2,3-bisphosphoglycerate-dependent phosphoglycerate mutase: gpmA (ACP4DX_06290).

Name of this pathway: Microbial metabolism in diverse environments - Parvimonas pharyngis G1604
KEGG pathway pphg01120
Class: Pathway map
